Histidine metabolism in Staphylococcus aureus subsp aureus CIG1096
Subsystem of AGORA2 Staphylococcus aureus subsp aureus CIG1096, a genome-scale metabolic model of Staphylococcus aureus subsp aureus CIG1096, version 2.01. It holds 17 reactions and 17 genes.

reaction | equation | compartment | EC | gene rule | PMID
ATP phosphoribosyltransferase | ATP + 5-Phospho-alpha-D-ribose 1-diphosphate -> Diphosphate + 1-(5-Phosphoribosyl)-ATP | cytosol | 2.4.2.17 | 931443.3.507_1.peg or 931443.3.508_2.peg | -
phosphoribosyl-ATP pyrophosphatase | H2O + 1-(5-Phosphoribosyl)-ATP -> H+ + Diphosphate + 1-(5-Phosphoribosyl)-AMP | cytosol | 3.6.1.31 | 931443.3.500_5_4.peg | -
phosphoribosyl-AMP cyclohydrolase | H2O + 1-(5-Phosphoribosyl)-AMP -> 1-(5-Phosphoribosyl)-5-[(5-phosphoribosylamino)methylideneamino]imidazole-4-carboxamide | cytosol | 3.5.4.19 | 931443.3.500_5_4.peg | -
1-(5-phosphoribosyl)-5-[(5-phosphoribosylamino)methylideneamino)imidazole-4-carboxamide isomerase | 1-(5-Phosphoribosyl)-5-[(5-phosphoribosylamino)methylideneamino]imidazole-4-carboxamide <-> 5-[(5-phospho-1-deoxyribulos-1-ylamino)methylideneamino]-1-(5-phosphoribosyl)imidazole-4-carboxamide | cytosol | 5.3.1.16 | 931443.3.502_6.peg | -
Imidazole-glycerol-3-phosphate synthase | L-glutamine + 5-[(5-phospho-1-deoxyribulos-1-ylamino)methylideneamino]-1-(5-phosphoribosyl)imidazole-4-carboxamide -> 5-Amino-1-(5-Phospho-D-ribosyl)imidazole-4-carboxamide + D-erythro-1-(Imidazol-4-yl)glycerol 3-phosphate + L-glutamate + H+ | cytosol | 2.4.2.- | 931443.3.503_7.peg | -
imidazoleglycerol-phosphate dehydratase | D-erythro-1-(Imidazol-4-yl)glycerol 3-phosphate -> H2O + 3-(Imidazol-4-yl)-2-oxopropyl phosphate | cytosol | 4.2.1.19 | 931443.3.504_8.peg | -
Histidinol-phosphate aminotransferase (EC 2.6.1.9) | 2-Oxoglutarate + L-Histidinol phosphate <-> L-glutamate + 3-(Imidazol-4-yl)-2-oxopropyl phosphate | cytosol | 2.6.1.9 | SACIG1096_RS10490 and SACIG1096_RS06885 | -
histidinol-phosphatase | H2O + L-Histidinol phosphate -> L-Histidinol + phosphate | cytosol | 3.1.3.15 | - | -
histidinol dehydrogenase | H2O + L-Histidinol + 2 NAD+ -> 3 H+ + L-histidine + 2 NADH | cytosol | 1.1.1.23 | 931443.3.506_15.peg | -
Histidase | L-histidine -> Ammonium + Urocanate | cytosol | 4.3.1.3 | SACIG1096_RS07100 | -
Urocanase | H2O + Urocanate -> 4-Imidazolone-5-propanoate | cytosol | 4.2.1.49 | SACIG1096_RS05210 | -
Imidazolonepropionase | 4-Imidazolone-5-propanoate + H2O -> N-Formimidoyl-L-glutamate + H+ | cytosol | 3.5.2.7 | SACIG1096_RS05205 | -
formimidoylglutamase | N-Formimidoyl-L-glutamate + H2O + H+ -> Formamide + L-glutamate | cytosol | 3.5.3.8 | SACIG1096_RS05225 | -
L-histidinol:NAD+ oxidoreductase | L-Histidinol + NAD+ <-> H+ + L-Histidinal + NADH | cytosol | - | SACIG1096_RS06890 | -
L-histidinal:NAD+ oxidoreductase | H2O + L-Histidinal + NAD+ -> 2 H+ + L-histidine + NADH | cytosol | - | SACIG1096_RS06890 | -
Imidazole Acetaldeyde Dehydrogenase | H2O + imidazole-4-acetaldehyde + NAD+ -> 2 H+ + imidazol-4-ylacetate + NADH | cytosol | 1.2.1.3 | SACIG1096_RS17570 or SACIG1096_RS16665 | -
iad[c] amidohydrolase | H2O + Indole-3-acetamide -> indole-3-acetate + Ammonium | cytosol | 3.5.1.4 | SACIG1096_RS17100 | -

Genes: 931443.3.507_1.peg, 931443.3.508_2.peg, SACIG1096_RS05225, SACIG1096_RS07100, 931443.3.506_15.peg, SACIG1096_RS06890, SACIG1096_RS10490, SACIG1096_RS06885, 931443.3.503_7.peg, 931443.3.504_8.peg, SACIG1096_RS17570, SACIG1096_RS16665, SACIG1096_RS17100, SACIG1096_RS05205, 931443.3.500_5_4.peg, 931443.3.502_6.peg, SACIG1096_RS05210